Inositol phosphate metabolism in Escherichia coli PA32
Subsystem of AGORA2 Escherichia coli PA32, a genome-scale metabolic model of Escherichia coli PA32, version 2.01. It holds 3 reactions and 1 gene.

1. Myo-Inositol 1-Phosphatase, EC 3.1.3.25
   H2O + 1D-myo-inositol 1-phosphate(2-) → myo-inositol + phosphate  (cytosol)
   Genes: ECPA32_RS09215
   Rhea 27673; KEGG R01185; MetaNetX MNXR101570

2. Myo-Inositol 3-Phosphatase, EC 3.1.3.25
   H2O + 1D-myo-inositol 3-phosphate(2-) → myo-inositol + phosphate  (cytosol)
   Genes: ECPA32_RS09215
   Rhea 30742; KEGG R01187; MetaNetX MNXR101574

3. Myo-Inositol 4-Phosphatase, EC 3.1.3.25
   H2O + 1D-myo-inositol 4-phosphate(2-) → myo-inositol + phosphate  (cytosol)
   Genes: ECPA32_RS09215
   Rhea 30738; KEGG R01186; MetaNetX MNXR101579